One subsystem of UTI89 (PaulineGHG/aucomana), a genome-scale metabolic model of an organism or community that the file does not name: 3 reactions and 3 genes.

1. probable bifunctional chitinase/lysozyme
   chitin + H2O → 2 a chitodextrin  (cytosol)
   Genes: (UTI89_C3793) or (UTI89_C1846)

2. probable bifunctional chitinase/lysozyme
   a chitodextrin + H2O → N,N'-diacetylchitobiose  (cytosol)
   Genes: UTI89_C3793

3. N,N'-diacetylchitobiose β-N-acetylglucosaminidase
   H2O + N,N'-diacetylchitobiose → 2 N-Acetyl-D-glucosamine  (cytosol)
   Genes: UTI89_C1235

Subsystem: chitin degradation III (Serratia)